colupulone and cohumulone biosynthesis in an organism or community that the file does not name
Subsystem of Leptolyngbya_sp.O-77 (paromita98/RECONSTRUCTION-OF-GENOME-SCALE-METABOLIC-MODEL), a genome-scale metabolic model of an organism or community that the file does not name. It holds 3 reactions and 1 gene.

- ATP + CoA + Acetate → PPi + H+ + AMP + Acetyl-CoA in the cytosol. Acetate:CoA ligase (AMP-forming) (EC 6.2.1.1), encoded by NZ_AP017367_1_2776776_2778719.
- ATP + Acetate → PPi + Acetyl adenylate in the cytosol. ATP:acetate adenylyltransferase (EC 6.2.1.1), encoded by NZ_AP017367_1_2776776_2778719.
- CoA + Acetyl adenylate → H+ + AMP + Acetyl-CoA in the cytosol. acetyl adenylate:CoA acetyltransferase (EC 6.2.1.1), encoded by NZ_AP017367_1_2776776_2778719.